De Novo Triacylglycerol Biosynthesis TG(22:1(13Z)/18:3(6Z,9Z,12Z)/22:5(7Z,10Z,13Z,16Z,19Z)) (PW138657)

Organism: Mus musculus
Category: Metabolic
Propagated by homology from PW024510

Summary
A triglyceride (TG, triacylglycerol, TAG, or triacylglyceride) is an ester derived from glycerol and three fatty acids. Triglycerides are the main constituents of body fat in humans and other animals, as well as vegetable fat. They are also present in the blood to enable the bidirectional transference of adipose fat and blood glucose from the liver, and are a major component of human skin oils. (Wikipedia) De novo biosynthesis of triglycerides is also known as the phosphatidic acid pathway, and it is mainly associated with the liver and adipose tissue. All membrane-localized enzymes are coloured dark green in the image. First, dihydroxyacetone phosphate (or glycerone phosphate) from glycolysis is used by the cytosolic enzyme glycerol-3-phosphate dehydrogenase [NAD(+)] to synthesize sn-glycerol 3-phosphate. Second, the mitochondrial outer membrane enzyme glycerol-3-phosphate acyltransferase esterifies an acyl-group to the sn-1 position of sn-glycerol 3-phosphate to form 1-acyl-sn-glycerol 3-phosphate (lysophosphatidic acid or LPA). The next three steps are localized to the endoplasmic reticulum membrane. The enzyme 1-acyl-sn-glycerol-3-phosphate acyltransferase converts LPA into phosphatidic acid (1,2-diacyl-sn-glycerol 3-phosphate) by esterifying an acyl-group to the sn-2 position of the glycerol backbone. Next, magnesium-dependent phosphatidate phosphatase catalyzes the conversion of phosphatidic acid into diacylglycerol. Last, the enzyme diacylglycerol O-acyltransferase synthesizes triacylglycerol from diacylglycerol and a fatty acyl-CoA.

Reactions among these elements
1. Dihydroxyacetone phosphate + NADH => Glycerol 3-phosphate + NAD; catalyst: Glycerol-3-phosphate dehydrogenase [NAD(+)], cytoplasmic (Gpd1)
2. Erucoyl-CoA + Glycerol 3-phosphate => Coenzyme A + LysoPA(22:1(13Z)/0:0); catalyst: Glycerol-3-phosphate acyltransferase (Gpam)
3. LysoPA(22:1(13Z)/0:0) + γ-Linolenoyl-CoA => Coenzyme A + PA(22:1(13Z)/18:3(6Z,9Z,12Z)); catalyst: 1-Acyl-sn-glycerol-3-phosphate acyltransferase
4. PA(22:1(13Z)/18:3(6Z,9Z,12Z)) + Water => DG(22:1(13Z)/18:3(6Z,9Z,12Z)/0:0) + Phosphate; catalyst: Phosphatidate phosphatase
5. DG(22:1(13Z)/18:3(6Z,9Z,12Z)/0:0) + Clupanodonoyl-CoA => TG(22:1(13Z)/18:3(6Z,9Z,12Z)/22:5(7Z,10Z,13Z,16Z,19Z)) + Coenzyme A; catalyst: Diacylglycerol O-acyltransferase

Proteins
Glycerol-3-phosphate dehydrogenase [NAD(+)], cytoplasmic (Gpd1, P13707); Glycerol-3-phosphate dehydrogenase [NAD(+)], cytoplasmic (Gpd1, Q5DTS5); Glycerol-3-phosphate acyltransferase; 1-acyl-sn-glycerol-3-phosphate acyltransferase

Genes in the diagram
Gpam, Agpat1, Lpin1, Dgat1

Metabolites
Clupanodonoyl-CoA; Coenzyme A; DG(22:1(13Z)/18:3(6Z,9Z,12Z)/0:0); Dihydroxyacetone phosphate; Erucoyl-CoA; Glycerol 3-phosphate; Hydrogen Ion; LysoPA(22:1(13Z)/0:0); NAD; NADH; PA(22:1(13Z)/18:3(6Z,9Z,12Z)); Phosphate; TG(22:1(13Z)/18:3(6Z,9Z,12Z)/22:5(7Z,10Z,13Z,16Z,19Z)); Water; γ-Linolenoyl-CoA